AGORA 1.03 Actinobacillus pleuropneumoniae L20: Vitamin B2 metabolism
Organism: Actinobacillus pleuropneumoniae L20
15 reactions and 13 genes.

1. 3,4-Dihydroxy-2-butanone-4-phosphate synthase, EC 4.1.99.12
   D-ribulose 5-phosphate(2-) => 3,4-dihydroxy-2-butanone 4-phosphate + Formate + H+  (cytosol)
   Genes: 416269.5.peg.371

2. riboflavin synthase, EC 2.5.1.78, 2.5.1.9
   4-(1-D-Ribitylamino)-5-aminouracil + 3,4-dihydroxy-2-butanone 4-phosphate => 6,7-Dimethyl-8-(1-D-ribityl)lumazine + 2 H2O + phosphate  (cytosol)
   Genes: 416269.5.peg.372

3. riboflavin synthase, EC 2.5.1.9
   2 6,7-Dimethyl-8-(1-D-ribityl)lumazine => 4-(1-D-Ribitylamino)-5-aminouracil + Riboflavin  (cytosol)
   Genes: 416269.5.peg.370

4. flavin reductase (NAD), EC 1.5.1.36, 1.5.1.41
   H+ + NADH + Riboflavin => NAD+ + Reduced riboflavin  (cytosol)
   Genes: g.1403.peg.2003

5. Riboflavin Kinase, EC 2.7.1.26
   ATP + Riboflavin => ADP + FMN + H+  (cytosol)
   Genes: 416269.5.peg.44

6. FMN Adenylyltransferase, EC 2.7.7.2
   ATP + FMN + H+ => FAD + Diphosphate  (cytosol)
   Genes: 416269.5.peg.44

7. Ferroxidase, EC 1.16.3.1
   4 Fe2+ + 4 H+ + O2 => 4 Fe3+ + 2 H2O  (cytosol)
   Genes: g.1403.peg.198

8. GTP cyclohydrolase II
   GTP + 3 H2O => 2,5-Diamino-6-hydroxy-4-(5-phosphoribosylamino)-pyrimidine + Formate + 2 H+ + Diphosphate  (cytosol)
   Genes: g.1403.peg.1420

9. diaminohydroxyphosphoribosylaminopyrimidine deaminase
   2,5-Diamino-6-hydroxy-4-(5-phosphoribosylamino)-pyrimidine + H2O + H+ => 5-Amino-6-(5-phosphoribosylamino)uracil + Ammonium  (cytosol)
   Genes: (g.1403.peg.1631) and (g.1403.peg.1631)

10. 5-amino-6-(5-phosphoribosylamino)uracil reductase, EC 1.1.1.193
   5-Amino-6-(5-phosphoribosylamino)uracil + H+ + NADPH => 5-Amino-6-(5-phosphoribitylamino)uracil + NADP+  (cytosol)
   Genes: 416269.5.peg.369

11. pyrimidine phosphatase, EC 3.1.3.-, 3.1.3.104
   5-Amino-6-(5-phosphoribitylamino)uracil + H2O => 4-(1-D-Ribitylamino)-5-aminouracil + phosphate  (cytosol)
   Genes: unknown gene

12. GTP cyclohydrolase II (25drapp), EC 3.5.4.25
   GTP + 3 H2O => 2,5-Diamino-6-(ribosylamino)-4-(3H)-pyrimidinone 5-phosphate + Formate + 2 H+ + Diphosphate  (cytosol)
   Genes: 416269.5.peg.371

13. diaminohydroxyphosphoribosylaminopryrimidine deaminase (25drapp), EC 3.5.4.26
   2,5-Diamino-6-(ribosylamino)-4-(3H)-pyrimidinone 5-phosphate + H2O + H+ => 5-Amino-6-(5-phosphoribosylamino)uracil + Ammonium  (cytosol)
   Genes: 416269.5.peg.369

14. GTP diphosphokinase, EC 2.7.6.5
   ATP + GTP => AMP + Guanosine 3-diphosphate 5-triphosphate + H+  (cytosol)
   Genes: ((g.1403.peg.1247)) or ((g.1403.peg.258))

15. 5-Nucleotidase (dTMP), EC 3.1.3.35, 3.1.3.5, 3.1.3.89
   H2O + NMN => phosphate + N-Ribosylnicotinamide  (cytosol)
   Genes: g.1403.peg.640 or g.1403.peg.1214